585502.3 (emmamglass/ProbioticsAndWomensHealth): Riboflavin metabolism
Organism: Hallella bergensis DSM 17361
10 reactions and 11 genes.
The model file names no subsystems; reactions are grouped by the subsystem or pathway that their identifiers have in BiGG, VMH, KEGG or MetaCyc, so a group may be only a fragment of its pathway.
Identifiers like erm:EYR00_04730 are KEGG genes, often of other species, which seem to stand in for this genome's matching genes.

1. 5-amino-6-(5-phosphoribitylamino)uracil phosphatase, EC 3.1.3.-, 3.1.3.104
   5-Amino-6--5-phosphoribitylaminouracil + H2O -> 4--1-D-Ribitylamino-5-aminouracil + Phosphate  (cytosol)
   Genes: erm:EYR00_04730 or peo:AS203_09060 or pdt:Prede_1689

2. 5-amino-6-(D-ribitylamino)uracil butanedionetransferase, EC 2.5.1.78
   4--1-D-Ribitylamino-5-aminouracil + 3-4-dihydroxy-2-butanone4-phosphate -> 2 H2O + Phosphate + H+ + 6-7-Dimethyl-8--1-D-ribityllumazine  (cytosol)
   Genes: pdt:Prede_2331

3. 6,7-Dimethyl-8-(1-D-ribityl)lumazine:6,7-dimethyl-8-(1-D-ribityl), EC 2.5.1.9
   2 6-7-Dimethyl-8--1-D-ribityllumazine + H+ -> Riboflavin + 4--1-D-Ribitylamino-5-aminouracil  (cytosol)
   Genes: pdt:Prede_1862

4. ATP:riboflavin 5'-phosphotransferase, EC 2.7.1.26
   ATP + Riboflavin <-> ADP + FMN  (cytosol)
   Genes: pdt:Prede_0018 or sbr:SY1_23010

5. Fmn Hydrolase, EC 3.1.3.-, 3.1.3.102, 3.1.3.2
   FMN + H2O -> Riboflavin + Phosphate + H+  (cytosol)
   Genes: peo:AS203_11270 or erm:EYR00_04730 or gps:C427_4072 or pdt:Prede_1689

6. ATP:FMN adenylyltransferase, EC 2.7.7.2
   ATP + FMN -> PPi + FAD  (cytosol)
   Genes: pdt:Prede_0018 or sbr:SY1_23010

7. 3,4-Dihydroxy-2-butanone 4-phosphate synthase, EC 4.1.99.12
   D-Ribulose5-phosphate -> 3-4-dihydroxy-2-butanone4-phosphate + Formate + H+  (cytosol)
   Genes: pdt:Prede_0299

8. GTP 7,8-8,9-dihydrolase (diphosphate-forming), EC 3.5.4.25
   3 H2O + GTP -> 2,5-Diamino-6-(5'-phosphoribosylamino)-4-pyrimidineone + PPi + Formate + 3 H+  (cytosol)
   Genes: pdt:Prede_0299

9. 2,5-Diamino-6-hydroxy-4-(5-phosphoribosylamino)-pyrimidine 2-aminohydrolase, EC 3.5.4.26
   H2O + H+ + 2,5-Diamino-6-(5'-phosphoribosylamino)-4-pyrimidineone -> 5-Amino-6--5-phosphoribosylaminouracil + NH3  (cytosol)
   Genes: pdt:Prede_1206

10. 5-Amino-6-(5-Phosphoribitylamino)Uracil:Nadp+ 1'-Oxidoreductase, EC 1.1.1.193
   NADP + 5-Amino-6--5-phosphoribitylaminouracil <-> NADPH + H+ + 5-Amino-6--5-phosphoribosylaminouracil  (cytosol)
   Genes: pdt:Prede_1206

Genes: peo:AS203_11270, erm:EYR00_04730, gps:C427_4072, pdt:Prede_1689, peo:AS203_09060, pdt:Prede_0299, pdt:Prede_1206, pdt:Prede_0018, sbr:SY1_23010, pdt:Prede_1862, pdt:Prede_2331